One subsystem of 54571.0 (lanl/friendlyNets), a genome-scale metabolic model of Streptomyces venezuelae: 31 reactions and 38 genes.
The model file names no subsystems; reactions are grouped by the subsystem or pathway that their identifiers have in BiGG, VMH, KEGG or MetaCyc, so a group may be only a fragment of its pathway.

1. (3R)-3-Hydroxybutanoyl-[acyl-carrier-protein] hydro-lyase, EC 2.3.1.85, 2.3.1.86, 4.2.1.58
   (R)-3-Hydroxyoctanoyl-[acyl-carrier protein] <=> (2E)-Octenoyl-[acp] + H2O  (cytosol)
   Genes: WP_015037423.1

2. Octanoyl-[acyl-carrier protein]:malonyl-CoA C-acyltransferase(decarboxylating, oxoacyl- and enoyl-reducing), EC 1.3.1.9, 2.3.1.86
   NADH + H+ + (2E)-Octenoyl-[acp] => Octanoyl-ACP + NAD  (cytosol)
   Genes: WP_071891204.1 or WP_015037376.1

3. Octanoyl-[acyl-carrier protein]:malonyl-[acyl-carrier-protein] C-acyltransferase (decarboxylating), EC 2.3.1.179, 2.3.1.180, 2.3.1.41
   Octanoyl-ACP + Malonyl-acyl-carrierprotein- => CO2 + 3-oxodecanoyl-acp + ACP  (cytosol)
   Genes: WP_015033414.1 or WP_015037421.1 or WP_015037377.1 or WP_015037418.1

4. (3R)-3-Hydroxydecanoyl-[acyl-carrier-protein]:NADP+ oxidoreductase, EC 1.1.1.100, 2.3.1.85, 2.3.1.86
   (R)-3-Hydroxydecanoyl-[acyl-carrier protein] + NADP <=> 3-oxodecanoyl-acp + NADPH + H+  (cytosol)
   Genes: WP_041662209.1 or WP_041663143.1 or WP_015034192.1

5. Malonyl-CoA:[acyl-carrier-protein] S-malonyltransferase, EC 2.3.1.39, 2.3.1.85, 2.3.1.86
   H+ + Malonyl-CoA + ACP <=> CoA + Malonyl-acyl-carrierprotein-  (cytosol)
   Genes: WP_041662352.1 or WP_015033413.1 or WP_015037163.1 or WP_015037417.1

6. butyryl-[acyl-carrier protein]:malonyl-[acyl-carrier-protein] C-acyltransferase (decarboxylating), EC 2.3.1.179, 2.3.1.180, 2.3.1.41
   Butyryl-ACP + Malonyl-acyl-carrierprotein- => 3-Oxohexanoyl-[acp] + CO2 + ACP  (cytosol)
   Genes: WP_015033414.1 or WP_015037421.1 or WP_015037377.1 or WP_015037418.1

7. (3R)-3-Hydroxyhexanoyl-[acyl-carrier-protein]:NADP+ oxidoreductase, EC 1.1.1.100, 2.3.1.85, 2.3.1.86
   D-3-Hydroxyhexanoyl-[acp] + NADP <=> NADPH + 3-Oxohexanoyl-[acp]  (cytosol)
   Genes: WP_041662209.1 or WP_041663143.1 or WP_015034192.1

8. acetyl-CoA:[acyl-carrier-protein] S-acetyltransferase, EC 2.3.1.179, 2.3.1.180, 2.3.1.38
   Acetyl-CoA + ACP <=> CoA + Acetyl-ACP  (cytosol)
   Genes: WP_015033413.1 or WP_015037163.1 or WP_015037417.1

9. Acyl-[acyl-carrier-protein]:malonyl-[acyl-carrier-protein] C-acyltransferase (decarboxylating), EC 2.3.1.179, 2.3.1.180, 2.3.1.41
   Acetyl-ACP + Malonyl-acyl-carrierprotein- => CO2 + Acetoacetyl-ACP + ACP  (cytosol)
   Genes: WP_015033414.1 or WP_015037421.1 or WP_015037377.1 or WP_015037418.1

10. (3R)-3-Hydroxybutanoyl-[acyl-carrier protein]:NADP+ oxidoreductase, EC 1.1.1.100, 2.3.1.85, 2.3.1.86
   NADP + (R)-3-Hydroxybutanoyl-[acyl-carrier protein] <=> NADPH + Acetoacetyl-ACP  (cytosol)
   Genes: WP_041662209.1 or WP_041663143.1 or WP_015034192.1

11. hexanoyl-[acyl-carrier protein]:malonyl-[acyl-carrier-protein] C-acyltransferase (decarboxylating), EC 2.3.1.179, 2.3.1.180, 2.3.1.41
   Hexanoyl-ACP + H+ + Malonyl-acyl-carrierprotein- => 3-oxooctanoyl-acp + CO2 + ACP  (cytosol)
   Genes: WP_015033414.1 or WP_015037421.1 or WP_015037377.1 or WP_015037418.1

12. (3R)-3-Hydroxyoctanoyl-[acyl-carrier-protein]:NADP+ oxidoreductase, EC 1.1.1.100, 2.3.1.85, 2.3.1.86
   NADP + (R)-3-Hydroxyoctanoyl-[acyl-carrier protein] <=> NADPH + H+ + 3-oxooctanoyl-acp  (cytosol)
   Genes: WP_041662209.1 or WP_041663143.1 or WP_015034192.1

13. FabH, EC 2.3.1.180
   Acetyl-CoA + Malonyl-acyl-carrierprotein- => Acetoacetyl-ACP + CoA + CO2  (cytosol)
   Genes: WP_015037543.1 or WP_041662353.1 or WP_071892708.1 or WP_015037375.1 or WP_015034653.1

14. Decanoyl-[acyl-carrier protein]:malonyl-[acyl-carrier-protein] C-acyltransferase (decarboxylating), EC 2.3.1.179, 2.3.1.180, 2.3.1.41
   Decanoyl-ACP + Malonyl-acyl-carrierprotein- => 3-oxododecanoyl-acp + CO2 + ACP  (cytosol)
   Genes: WP_015033414.1 or WP_015037421.1 or WP_015037377.1 or WP_015037418.1

15. (3R)-3-Hydroxydodecanoyl-[acyl-carrier-protein]:NADP+ oxidoreductase, EC 1.1.1.100, 2.3.1.85, 2.3.1.86
   D-3-Hydroxydodecanoyl-[acp] + NADP <=> NADPH + 3-oxododecanoyl-acp  (cytosol)
   Genes: WP_041662209.1 or WP_041663143.1 or WP_015034192.1

16. dodecanoyl-[acyl-carrier-protein]:malonyl-[acyl-carrier-protein] C-acyltransferase (decarboxylating), EC 2.3.1.179, 2.3.1.180, 2.3.1.41
   Dodecanoyl-ACP + Malonyl-acyl-carrierprotein- => 3-oxotetradecanoyl-acp + CO2 + ACP  (cytosol)
   Genes: WP_015033414.1 or WP_015037421.1 or WP_015037377.1 or WP_015037418.1

17. (3R)-3-Hydroxytetradecanoyl-[acyl-carrier-protein]:NADP+ oxidoreductase, EC 1.1.1.100, 2.3.1.85, 2.3.1.86
   NADP + HMA <=> NADPH + 3-oxotetradecanoyl-acp  (cytosol)
   Genes: WP_041662209.1 or WP_041663143.1 or WP_015034192.1

18. Tetradecanoyl-[acyl-carrier protein]:malonyl-[acyl-carrier-protein] C-acyltransferase (decarboxylating), EC 2.3.1.179, 2.3.1.180, 2.3.1.41
   Myristoyl-ACP + Malonyl-acyl-carrierprotein- => CO2 + 3-oxohexadecanoyl-acp + ACP  (cytosol)
   Genes: WP_015033414.1 or WP_015037421.1 or WP_015037377.1 or WP_015037418.1

19. (3R)-3-Hydroxypalmitoyl-[acyl-carrier-protein]:NADP+ oxidoreductase, EC 1.1.1.100, 2.3.1.85, 2.3.1.86
   R-3-hydroxypalmitoyl-acyl-carrierprotein- + NADP <=> 3-oxohexadecanoyl-acp + NADPH  (cytosol)
   Genes: WP_041662209.1 or WP_041663143.1 or WP_015034192.1

20. (3R)-3-Hydroxybutanoyl-[acyl-carrier-protein] hydro-lyase, EC 4.2.1.58
   (R)-3-Hydroxybutanoyl-[acyl-carrier protein] <=> But-2-enoyl-[acyl-carrier protein] + H2O  (cytosol)
   Genes: WP_015037423.1

21. Butyryl-[acyl-carrier protein]:malonyl-CoA C-acyltransferase(decarboxylating, oxoacyl- and enoyl-reducing), EC 1.3.1.9, 2.3.1.86
   NADH + 2 H+ + But-2-enoyl-[acyl-carrier protein] => NAD + Butyryl-ACP  (cytosol)
   Genes: WP_071891204.1 or WP_015037376.1

22. (3R)-3-Hydroxypalmitoyl-[acyl-carrier-protein] hydro-lyase, EC 2.3.1.85, 2.3.1.86, 4.2.1.59
   HMA <=> (2E)-Tetradecenoyl-[acp] + H2O  (cytosol)
   Genes: WP_015037423.1

23. Tetradecanoyl-[acyl-carrier protein]:malonyl-CoA C-acyltransferase(decarboxylating, oxoacyl- and enoyl-reducing), EC 1.3.1.9, 2.3.1.86
   NADH + 2 H+ + (2E)-Tetradecenoyl-[acp] => NAD + Myristoyl-ACP  (cytosol)
   Genes: WP_071891204.1 or WP_015037376.1

24. Decanoyl-[acyl-carrier protein]:malonyl-CoA C-acyltransferase(decarboxylating, oxoacyl- and enoyl-reducing), EC 1.3.1.9, 2.3.1.86
   (2E)-Decenoyl-[acp] + NADH + 2 H+ => NAD + Decanoyl-ACP  (cytosol)
   Genes: WP_071891204.1 or WP_015037376.1

25. (3R)-3-Hydroxybutanoyl-[acyl-carrier-protein] hydro-lyase, EC 2.3.1.85, 2.3.1.86, 4.2.1.58
   D-3-Hydroxyhexanoyl-[acp] <=> (2E)-Hexenoyl-[acp] + H2O  (cytosol)
   Genes: WP_015037423.1

26. Hexanoyl-[acyl-carrier protein]:malonyl-CoA C-acyltransferase(decarboxylating, oxoacyl- and enoyl-reducing), EC 1.3.1.9, 2.3.1.86
   NADH + H+ + (2E)-Hexenoyl-[acp] => NAD + Hexanoyl-ACP  (cytosol)
   Genes: WP_071891204.1 or WP_015037376.1

27. Palmitate:CoA ligase (AMP-forming), EC 6.2.1.3
   Palmitate + ATP + CoA => Palmitoyl-CoA + PPi + AMP + H+  (cytosol)
   Genes: WP_041663445.1 or WP_233448017.1 or WP_015034314.1 or WP_015032082.1 or WP_015033544.1 or WP_015031510.1 or WP_015037538.1 or WP_015032996.1 or WP_015031500.1 or WP_015037369.1 or WP_015037955.1 or WP_041663966.1 or WP_106433718.1 or WP_015033814.1 or WP_015037259.1 or WP_015032133.1

28. (3R)-3-Hydroxybutanoyl-[acyl-carrier-protein] hydro-lyase, EC 2.3.1.85, 2.3.1.86, 4.2.1.58
   D-3-Hydroxydodecanoyl-[acp] <=> H2O + (2E)-Dodecenoyl-[acp]  (cytosol)
   Genes: WP_015037423.1

29. Dodecanoyl-[acyl-carrier protein]:malonyl-CoA C-acyltransferase(decarboxylating, oxoacyl- and enoyl-reducing), EC 1.3.1.9, 2.3.1.86
   (2E)-Dodecenoyl-[acp] + NADH + 2 H+ => Dodecanoyl-ACP + NAD  (cytosol)
   Genes: WP_071891204.1 or WP_015037376.1

30. Acetyl-CoA:carbon-dioxide ligase (ADP-forming), EC 6.4.1.2
   ATP + Acetyl-CoA + H2CO3 => ADP + Phosphate + H+ + Malonyl-CoA  (cytosol)
   Genes: WP_015037172.1 or WP_015035785.1 or WP_015036406.1 or WP_015037172.1 or WP_015035785.1 or WP_015036406.1

31. Hexadecanoyl-[acyl-carrier protein]:malonyl-CoA C-acyltransferase(decarboxylating, oxoacyl- and enoyl-reducing), EC 1.3.1.9, 2.3.1.86
   (2E)-Hexadecenoyl-[acp] + NADH + H+ => NAD + hexadecanoyl-acp  (cytosol)
   Genes: WP_071891204.1 or WP_015037376.1

Subsystem: Fatty acid biosynthesis